# Fructose and mannose metabolism - Bacillus sp. RZ2MS9
KEGG pathway bacr00051
Organism: Bacillus sp. RZ2MS9 (Prokaryotes > Bacteria > Bacilli > Bacillus)
Projected from a reference pathway through KEGG orthologs, so not all of it need apply to this organism.
Only part of this genome's gene assignments is listed here.
Class: Metabolism > Carbohydrate metabolism

## Reactions
* D-Fructose 6-phosphate => D-Fructose 1,6-bisphosphate. ATP + D-Fructose 6-phosphate <=> ADP + D-Fructose 1,6-bisphosphate (R00756, EC 2.7.1.11). Catalysed by 6-phosphofructokinase 1: pfkA (BHV55_22970).
* D-Fructose 1,6-bisphosphate => D-Fructose 6-phosphate. D-Fructose 1,6-bisphosphate + H2O <=> D-Fructose 6-phosphate + Orthophosphate (R00762, EC 3.1.3.11). Catalysed by fructose-1,6-bisphosphatase II: glpX (BHV55_24805), glpX (BHV55_26560).
* D-Fructose 1-phosphate => D-Fructose 1,6-bisphosphate. ATP + D-Fructose 1-phosphate <=> ADP + D-Fructose 1,6-bisphosphate (R13203, EC 2.7.1.56). Catalysed by 1-phosphofructokinase: pfkB (BHV55_18645).
